Cardiolipin Biosynthesis CL(18:1(9Z)/18:0/18:1(9Z)/18:1(11Z)) (SMP0070851, PW071867)

Organism: Mus musculus
Category: Metabolic

Summary
Cardiolipin (CL) is an important component of the inner mitochondrial membrane where it constitutes about 20% of the total lipid composition. It is essential for the optimal function of numerous enzymes that are involved in mitochondrial energy metabolism (Wikipedia). Cardiolipin biosynthesis occurs mainly in the mitochondria, but there also exists an alternative synthesis route for CDP-diacylglycerol that takes place in the endoplasmic reticulum. This second route may supplement this pathway. All membrane-localized enzymes are coloured dark green in the image. First, dihydroxyacetone phosphate (or glycerone phosphate) from glycolysis is used by the cytosolic enzyme glycerol-3-phosphate dehydrogenase [NAD(+)] to synthesize sn-glycerol 3-phosphate. Second, the mitochondrial outer membrane enzyme glycerol-3-phosphate acyltransferase esterifies an acyl-group to the sn-1 position of sn-glycerol 3-phosphate to form 1-acyl-sn-glycerol 3-phosphate (lysophosphatidic acid or LPA). Third, the enzyme 1-acyl-sn-glycerol-3-phosphate acyltransferase converts LPA into phosphatidic acid (PA or 1,2-diacyl-sn-glycerol 3-phosphate) by esterifying an acyl-group to the sn-2 position of the glycerol backbone. PA is then transferred to the inner mitochondrial membrane to continue cardiolipin synthesis. Fourth, magnesium-dependent phosphatidate cytidylyltransferase catalyzes the conversion of PA into CDP-diacylglycerol. Fifth, CDP-diacylglycerol--glycerol-3-phosphate 3-phosphatidyltransferase synthesizes phosphatidylglycerophosphate (PGP). Sixth, phosphatidylglycerophosphatase and protein-tyrosine phosphatase dephosphorylates PGP to form phosphatidylglycerol (PG). Last, cardiolipin synthase catalyzes the synthesis of cardiolipin by transferring a phosphatidyl group from a second CDP-diacylglycerol to PG. It requires a divalent metal cation cofactor.

Reactions
1. NADH + Dihydroxyacetone phosphate + Hydrogen Ion => NAD + Glycerol 3-phosphate; enzyme: Glycerol-3-phosphate dehydrogenase [NAD(+)], cytoplasmic (Gpd1)
2. Oleoyl-CoA + Glycerol 3-phosphate => Coenzyme A + LPA(18:1(9Z)/0:0); enzyme: Glycerol-3-phosphate acyltransferase 1, mitochondrial (Gpam)
3. LPA(18:1(9Z)/0:0) + Stearoyl-CoA => Coenzyme A + PA(18:1(9Z)/18:0); enzyme: 1-acyl-sn-glycerol-3-phosphate acyltransferase epsilon (Agpat5)
4. Transport: PA(18:1(9Z)/18:0) [Mitochondrial Outer Membrane] => PA(18:1(9Z)/18:0) [Mitochondrial Inner Membrane]
5. Cytidine triphosphate + PA(18:1(9Z)/18:0) => CDP-DG(18:1(9Z)/18:0) + Pyrophosphate; enzyme: Phosphatidate cytidylyltransferase 2 (Cds2); EC 2.7.7.41
6. CDP-DG(18:1(9Z)/18:0) + Glycerol 3-phosphate => Cytidine monophosphate + PGP(18:1(9Z)/18:0); enzyme: CDP-diacylglycerol--glycerol-3-phosphate 3-phosphatidyltransferase, mitochondrial (Pgs1); EC 2.7.8.5
7. Water + PGP(18:1(9Z)/18:0) => PG(18:1(9Z)/18:0) + Phosphate; enzyme: Phosphatidylglycerophosphatase and protein-tyrosine phosphatase 1 (Ptpmt1)
8. CDP-DG(18:1(9Z)/18:1(11Z)) + PG(18:1(9Z)/18:0) => CL(18:1(9Z)/18:0/18:1(9Z)/18:1(11Z)) + Cytidine monophosphate; enzyme: Cardiolipin synthase (CMP-forming) (Crls1)

Linked pathways
Glycolysis via Dihydroxyacetone phosphate

Proteins
Glycerol-3-phosphate acyltransferase 1, mitochondrial (Gpam, Q61586); Phosphatidylglycerophosphatase and protein-tyrosine phosphatase 1 (Ptpmt1, Q66GT5); CDP-diacylglycerol--glycerol-3-phosphate 3-phosphatidyltransferase, mitochondrial (Pgs1, Q8BHF7); Phosphatidate cytidylyltransferase 2 (Cds2, Q99L43); 1-acyl-sn-glycerol-3-phosphate acyltransferase epsilon (Agpat5, Q9D1E8); Cardiolipin synthase (CMP-forming) (Crls1, Q80ZM8); Glycerol-3-phosphate dehydrogenase [NAD(+)], cytoplasmic (Gpd1, P13707)

Metabolites
CDP-DG(18:1(9Z)/18:0); CDP-DG(18:1(9Z)/18:1(11Z)); CL(18:1(9Z)/18:0/18:1(9Z)/18:1(11Z)); Coenzyme A; Cytidine monophosphate; Cytidine triphosphate; Dihydroxyacetone phosphate; Glycerol 3-phosphate; Hydrogen Ion; LPA(18:1(9Z)/0:0); NAD; NADH; Oleoyl-CoA; PA(18:1(9Z)/18:0); PG(18:1(9Z)/18:0); PGP(18:1(9Z)/18:0); Phosphate; Pyrophosphate; Stearoyl-CoA; Water